# Cardiolipin Biosynthesis CL(14:1(9Z)/20:0/20:4(5Z,8Z,11Z,14Z)/22:1(13Z)) (SMP0097622, PW098645)

Organism: Drosophila melanogaster
Category: Metabolic

## Description
Cardiolipin (CL) is an important component of the inner mitochondrial membrane where it constitutes about 20% of the total lipid composition. It is essential for the optimal function of numerous enzymes that are involved in mitochondrial energy metabolism (Wikipedia). Cardiolipin biosynthesis occurs mainly in the mitochondria, but there also exists an alternative synthesis route for CDP-diacylglycerol that takes place in the endoplasmic reticulum. This second route may supplement this pathway. All membrane-localized enzymes are coloured dark green in the image. First, dihydroxyacetone phosphate (or glycerone phosphate) from glycolysis is used by the cytosolic enzyme glycerol-3-phosphate dehydrogenase [NAD(+)] to synthesize sn-glycerol 3-phosphate. Second, the mitochondrial outer membrane enzyme glycerol-3-phosphate acyltransferase esterifies an acyl-group to the sn-1 position of sn-glycerol 3-phosphate to form 1-acyl-sn-glycerol 3-phosphate (lysophosphatidic acid or LPA). Third, the enzyme 1-acyl-sn-glycerol-3-phosphate acyltransferase converts LPA into phosphatidic acid (PA or 1,2-diacyl-sn-glycerol 3-phosphate) by esterifying an acyl-group to the sn-2 position of the glycerol backbone. PA is then transferred to the inner mitochondrial membrane to continue cardiolipin synthesis. Fourth, magnesium-dependent phosphatidate cytidylyltransferase catalyzes the conversion of PA into CDP-diacylglycerol. Fifth, CDP-diacylglycerol--glycerol-3-phosphate 3-phosphatidyltransferase synthesizes phosphatidylglycerophosphate (PGP). Sixth, phosphatidylglycerophosphatase and protein-tyrosine phosphatase dephosphorylates PGP to form phosphatidylglycerol (PG). Last, cardiolipin synthase catalyzes the synthesis of cardiolipin by transferring a phosphatidyl group from a second CDP-diacylglycerol to PG. It requires a divalent metal cation cofactor.

## Reactions
1. NADH + Dihydroxyacetone phosphate + Hydrogen Ion => NAD + Glycerol 3-phosphate; catalysed by Glycerol-3-phosphate dehydrogenase [NAD(+)], cytoplasmic (Gpdh)
2. Myristoleoyl-CoA + Glycerol 3-phosphate => Coenzyme A + LPA(14:1(9Z)/0:0); catalysed by BcDNA.GH07066 (mino)
3. Eicosanoyl-CoA + LPA(14:1(9Z)/0:0) => PA(14:1(9Z)/20:0) + Coenzyme A; catalysed by 1-acyl-sn-glycerol-3-phosphate acyltransferase (Agpat1)
4. Transport: PA(14:1(9Z)/20:0) [Mitochondrial Outer Membrane] => PA(14:1(9Z)/20:0) [Mitochondrial Inner Membrane]
5. PA(14:1(9Z)/20:0) + Cytidine triphosphate => CDP-DG(14:1(9Z)/20:0) + Pyrophosphate; catalysed by Phosphatidate cytidylyltransferase (CdsA-RA); EC 2.7.7.41
6. CDP-DG(14:1(9Z)/20:0) + Glycerol 3-phosphate => Cytidine monophosphate + PGP(14:1(9Z)/20:0); catalysed by CDP-diacylglycerol--glycerol-3-phosphate 3-phosphatidyltransferase (PL D); EC 2.7.8.5
7. Water + PGP(14:1(9Z)/20:0) => PG(14:1(9Z)/20:0) + Phosphate; catalysed by Phosphatidylglycerophosphatase and protein-tyrosine phosphatase 1 (PTPMT1)
8. CDP-DG(20:4(5Z,8Z,11Z,14Z)/22:1(13Z)) + PG(14:1(9Z)/20:0) => Cytidine monophosphate + CL(14:1(9Z)/20:0/20:4(5Z,8Z,11Z,14Z)/22:1(13Z)); catalysed by Probable cardiolipin synthase (CMP-forming) (CLS)

## Linked pathways
Glycolysis via Dihydroxyacetone phosphate

## Proteins
Phosphatidate cytidylyltransferase (CdsA-RA, B6IDT4); BcDNA.GH07066 (mino, Q9Y137); 1-acyl-sn-glycerol-3-phosphate acyltransferase (Agpat1, Q9VYJ4); Glycerol-3-phosphate dehydrogenase [NAD(+)], cytoplasmic (Gpdh, Q9VML0); CDP-diacylglycerol--glycerol-3-phosphate 3-phosphatidyltransferase (PL D, Q9VE36); Phosphatidylglycerophosphatase and protein-tyrosine phosphatase 1 (PTPMT1, Q9VCI6); Probable cardiolipin synthase (CMP-forming) (CLS, Q9VBN4)

## Metabolites
CDP-DG(14:1(9Z)/20:0); CDP-DG(20:4(5Z,8Z,11Z,14Z)/22:1(13Z)); CL(14:1(9Z)/20:0/20:4(5Z,8Z,11Z,14Z)/22:1(13Z)); Coenzyme A; Cytidine monophosphate; Cytidine triphosphate; Dihydroxyacetone phosphate; Eicosanoyl-CoA; Glycerol 3-phosphate; Hydrogen Ion; LPA(14:1(9Z)/0:0); Myristoleoyl-CoA; NAD; NADH; PA(14:1(9Z)/20:0); PG(14:1(9Z)/20:0); PGP(14:1(9Z)/20:0); Phosphate; Pyrophosphate; Water